Valine, leucine and isoleucine degradation in Chlamydia pneumoniae
Subsystem of 83558.19 (emmamglass/Bacterial_Pathogens_GENRE_Database), a genome-scale metabolic model of Chlamydia pneumoniae. It holds 8 reactions and 3 genes.
The model file names no subsystems; reactions are grouped by the subsystem or pathway that their identifiers have in BiGG, VMH, KEGG or MetaCyc, so a group may be only a fragment of its pathway.
Identifiers like cpn:CPn0919 are KEGG genes, often of other species, which seem to stand in for this genome's matching genes.

1. L-Valine:NAD+ oxidoreductase(deaminating), EC 1.4.1.-, 1.4.1.23, 1.4.1.9
   L-Valine + H2O + NAD ⇌ NADH + NH3 + H+ + 3-Methyl-2-oxobutanoate  (cytosol)
   Genes: cpn:CPn0919

2. 3-methyl-2-oxobutanoate dehydrogenase, EC 1.2.4.4
   TPP + H+ + 3-Methyl-2-oxobutanoate ⇌ CO2 + 2-Methyl-1-hydroxypropyl-TPP  (cytosol)
   Genes: sta:STHERM_c19760 or cpn:CPn0033

3. 3-methyl-2-oxobutanoate dehydrogenase, 2-Methyl-1-hydroxypropyl-ThPP transforming, EC 1.2.4.4
   2-Methyl-1-hydroxypropyl-TPP + Lipoamide ⇌ TPP + S-(2-Methylpropionyl)-dihydrolipoamide  (cytosol)
   Genes: sta:STHERM_c19760 or cpn:CPn0033

4. 3-methyl-2-oxobutanoate dehydrogenase, 4-Methyl-2-oxopentanoate transforming, EC 1.2.4.4
   4MOP + TPP + H+ ⇌ 3-Methyl-1-hydroxybutyl-TPP + CO2  (cytosol)
   Genes: sta:STHERM_c19760 or cpn:CPn0033

5. rxn07433, EC 1.2.4.4
   Lipoamide + 3-Methyl-1-hydroxybutyl-TPP ⇌ S-(3-Methylbutanoyl)-dihydrolipoamide-E + TPP + H+  (cytosol)
   Genes: sta:STHERM_c19760 or cpn:CPn0033

6. rxn07435, EC 1.2.4.4
   2-Methyl-1-hydroxybutyl-TPP + Lipoamide ⇌ S-(2-Methylbutanoyl)-dihydrolipoamide-E + TPP + H+  (cytosol)
   Genes: sta:STHERM_c19760 or cpn:CPn0033

7. 3-methyl-2-oxobutanoate dehydrogenase, 3-Methyl-2-oxopentanoate transforming, EC 1.2.4.4
   3MOP + TPP + H+ ⇌ CO2 + 2-Methyl-1-hydroxybutyl-TPP  (cytosol)
   Genes: sta:STHERM_c19760 or cpn:CPn0033

8. L-leucine:NAD+ oxidoreductase(deaminating), EC 1.4.1.9
   L-Leucine + H2O + NAD ⇌ 4MOP + NADH + NH3 + H+  (cytosol)
   Genes: cpn:CPn0919